Cardiolipin Biosynthesis CL(8:0/13:0/a-13:0/19:0) (SMP0670984)

Organism: Rattus norvegicus
Category: Metabolite Pathway / Metabolic
Propagated by homology from SMP0228658

Description
Cardiolipin (CL) is an important component of the inner mitochondrial membrane where it constitutes about 20% of the total lipid composition. It is essential for the optimal function of numerous enzymes that are involved in mitochondrial energy metabolism (Wikipedia). Cardiolipin biosynthesis occurs mainly in the mitochondria, but there also exists an alternative synthesis route for CDP-diacylglycerol that takes place in the endoplasmic reticulum. This second route may supplement this pathway. All membrane-localized enzymes are coloured dark green in the image. First, dihydroxyacetone phosphate (or glycerone phosphate) from glycolysis is used by the cytosolic enzyme glycerol-3-phosphate dehydrogenase [NAD(+)] to synthesize sn-glycerol 3-phosphate. Second, the mitochondrial outer membrane enzyme glycerol-3-phosphate acyltransferase esterifies an acyl-group to the sn-1 position of sn-glycerol 3-phosphate to form 1-acyl-sn-glycerol 3-phosphate (lysophosphatidic acid or LPA). Third, the enzyme 1-acyl-sn-glycerol-3-phosphate acyltransferase converts LPA into phosphatidic acid (PA or 1,2-diacyl-sn-glycerol 3-phosphate) by esterifying an acyl-group to the sn-2 position of the glycerol backbone. PA is then transferred to the inner mitochondrial membrane to continue cardiolipin synthesis. Fourth, magnesium-dependent phosphatidate cytidylyltransferase catalyzes the conversion of PA into CDP-diacylglycerol. Fifth, CDP-diacylglycerol--glycerol-3-phosphate 3-phosphatidyltransferase synthesizes phosphatidylglycerophosphate (PGP). Sixth, phosphatidylglycerophosphatase and protein-tyrosine phosphatase dephosphorylates PGP to form phosphatidylglycerol (PG). Last, cardiolipin synthase catalyzes the synthesis of cardiolipin by transferring a phosphatidyl group from a second CDP-diacylglycerol to PG. It requires a divalent metal cation cofactor.

References
PMID 15057822, PMID 22673903, PMID 15489334, PMID 15632090